bin_027 (David-Lee86/min-com-choc): mixed acid fermentation
Organism: an organism or community that the file does not name
16 reactions and 22 genes.

- phosphoenolpyruvate + hydrogencarbonate -> phosphate + oxaloacetate in the cytosol. PEP carboxylase, encoded by (bin_027_contig7_76866_77666_-) or (bin_027_contig7_75491_76795_-) or (bin_027_contig7_75018_75491_-).
- acetyl-CoA + H2O + oxaloacetate -> citrate + CoA + H+ in the cytosol. Citrate oxaloacetate-lyase ((pro-3S)-CH2COO- -> acetyl-CoA), encoded by (bin_027_contig26_128157_128618_-) or (bin_027_contig26_128537_129439_-).
- citrate <-> cis-aconitate + H2O in the cytosol. citrate hydro-lyase, no gene assigned.
- cis-aconitate + H2O <-> D-threo-isocitrate in the cytosol. cis-aconitate hydratase, no gene assigned.
- D-threo-isocitrate + NADP+ <-> 2-oxoglutarate + CO2 + NADPH in the cytosol. IDH (ambiguous), encoded by bin_027_contig16_2_1042_-.
- (S)-malate + NAD+ <-> oxaloacetate + NADH + H+ in the cytosol. (S)-malate:NAD+ oxidoreductase, no gene assigned.
- H+ + phosphoenolpyruvate + ADP -> pyruvate + ATP in the cytosol. ATP:pyruvate O2-phosphotransferase, no gene assigned.
- (R)-lactate + NAD+ <-> pyruvate + NADH + H+ in the cytosol. (R)-Lactate:NAD+ oxidoreductase, no gene assigned.
- pyruvate + CoA -> formate + acetyl-CoA in the cytosol. formate C-acetyltransferase, encoded by (bin_027_contig29_26366_26839_-) or (bin_027_contig43_106490_107038_-) or (bin_027_contig26_251805_252254_-) or (bin_027_contig29_26872_28647_-) or (bin_027_contig26_249976_250350_-) or (bin_027_contig26_250481_251785_-).
- acetyl-CoA + NADH + H+ -> acetaldehyde + CoA + NAD+ in the cytosol. acetaldehyde:NAD+ oxidoreductase (CoA-acetylating), no gene assigned.
- ethanol + NAD+ <-> acetaldehyde + NADH + H+ in the cytosol. Ethanol:NAD+ oxidoreductase, encoded by (bin_027_contig16_86619_87200_+) or (bin_027_contig16_87381_87764_+).
- phosphate + acetyl-CoA -> acetyl phosphate + CoA in the cytosol. Acetyl-CoA:orthophosphate acetyltransferase, encoded by (bin_027_contig20_230390_230965_-) or (bin_027_contig20_228817_230319_-).
- ATP + acetate <-> ADP + acetyl phosphate in the cytosol. ATP:acetate phosphotransferase, encoded by (bin_027_contig20_231037_231984_-) or (bin_027_contig20_232038_232238_-).
- H+ + formate -> CO2 + H2 in the cytosol. Formate-hydrogen lyase, no gene assigned.
- (S)-malate <-> fumarate + H2O in the cytosol. (S)-Malate hydro-lyase, no gene assigned.
- a menaquinol + fumarate <-> a menaquinone + succinate in the cytosol. succinate dehydrogenase (ubiquinone), encoded by (bin_027_contig26_130025_130414_+) or (bin_027_contig26_131262_132521_+) or (bin_027_contig26_130756_131217_+) or (bin_027_contig26_132539_133252_+).